One subsystem of 220684.0 (lanl/friendlyNets), a genome-scale metabolic model of Neobacillus drentensis: 23 reactions and 26 genes.
The model file names no subsystems; reactions are grouped by the subsystem or pathway that their identifiers have in BiGG, VMH, KEGG or MetaCyc, so a group may be only a fragment of its pathway.

reaction | equation | compartment | EC | gene rule | PMID
Propanoyl-CoA:carbon-dioxide ligase (ADP-forming) | Propionyl-CoA + ATP + H2CO3 -> D-methylmalonyl-CoA + ADP + Phosphate + H+ | cytosol | 6.4.1.3 | ULT55571.1 | -
Methylmalonyl-CoA epimerase | L-methylmalonyl-CoA <-> D-methylmalonyl-CoA | cytosol | 5.1.99.1 | ULT55572.1 | -
(2S,3S)-3-hydroxy-2-methylbutanoyl-CoA:NAD+ oxidoreductase | 2-methyl-3-hydroxy-butyryl-CoA + NAD <-> 2-Methylacetoacetyl-CoA + NADH + H+ | cytosol | 1.1.1.178, 1.1.1.35 | ULT58849.1 | -
acetyl-CoA:propanoyl-CoA 2-C-acetyltransferase | Acetyl-CoA + Propionyl-CoA <-> CoA + 2-Methylacetoacetyl-CoA | cytosol | 2.3.1.16, 2.3.1.9 | ULT59161.1 or ULT55000.1 or ULT57513.1 or ULT58954.1 or ULT57797.1 or ULT58858.1 or ULT59158.1 or ULT56307.1 | -
2-methylpropanoyl-CoA:enzyme N6-(dihydrolipoyl)lysine S-(2-methylpropanoyl)transferase | Dihydrolipoamide + Isobutyryl-CoA <-> CoA + S-(2-Methylpropionyl)-dihydrolipoamide | cytosol | 2.3.1.168 | ULT55582.1 | -
rxn07431 | Lipoamide + 2-Methyl-1-hydroxypropyl-TPP <-> TPP + S-(2-Methylpropionyl)-dihydrolipoamide | cytosol | 1.2.4.4 | ULT55583.1 and ULT55584.1 | -
rxn07434 | 3MOP + TPP + H+ -> 2-Methyl-1-hydroxybutyl-TPP + CO2 | cytosol | 1.2.4.4 | ULT55583.1 and ULT55584.1 | -
rxn07435 | Lipoamide + 2-Methyl-1-hydroxybutyl-TPP <-> S-(2-Methylbutanoyl)-dihydrolipoamide-E + TPP | cytosol | 1.2.4.4 | ULT55583.1 and ULT55584.1 | -
rxn07433 | 3-Methyl-1-hydroxybutyl-TPP + Lipoamide <-> S-(3-Methylbutanoyl)-dihydrolipoamide-E + TPP | cytosol | 1.2.4.4 | ULT55583.1 and ULT55584.1 | -
rxn07430 | TPP + H+ + 3-Methyl-2-oxobutanoate -> CO2 + 2-Methyl-1-hydroxypropyl-TPP | cytosol | 1.2.4.4 | ULT55583.1 and ULT55584.1 | -
rxn07432 | TPP + H+ + 4MOP -> CO2 + 3-Methyl-1-hydroxybutyl-TPP | cytosol | 1.2.4.4 | ULT55583.1 and ULT55584.1 | -
3-methylbutanoyl-CoA:enzyme N6-(dihydrolipoyl)lysine S-(3-methylbutanoyl)transferase | Dihydrolipoamide + Isovaleryl-CoA <-> CoA + S-(3-Methylbutanoyl)-dihydrolipoamide-E | cytosol | 2.3.1.168 | ULT55582.1 | -
(S)-2-methylbutanoyl-CoA:enzyme N6-(dihydrolipoyl)lysine S-(2-methylbutanoyl)transferase | 2-Methylbutyryl-CoA + Dihydrolipoamide <-> CoA + S-(2-Methylbutanoyl)-dihydrolipoamide-E | cytosol | 2.3.1.168 | ULT55582.1 | -
L-Isoleucine:2-oxoglutarate aminotransferase | L-Isoleucine + 2-Oxoglutarate <-> L-Glutamate + 3MOP | cytosol | 2.6.1.42 | ULT57405.1 or ULT57912.1 | -
L-Valine:2-oxoglutarate aminotransferase | 2-Oxoglutarate + L-Valine <-> L-Glutamate + 3-Methyl-2-oxobutanoate | cytosol | 2.6.1.42, 2.6.1.6 | ULT57405.1 or ULT57912.1 | -
L-Leucine:2-oxoglutarate aminotransferase | 2-Oxoglutarate + L-Leucine <-> L-Glutamate + 4MOP | cytosol | 2.6.1.42, 2.6.1.6, 2.6.1.67 | ULT57405.1 or ULT57912.1 | -
L-leucine:NAD+ oxidoreductase(deaminating) | H2O + NAD + L-Leucine <-> 4MOP + NADH + NH3 + H+ | cytosol | 1.4.1.9 | ULT55587.1 | -
L-Valine:NAD+ oxidoreductase(deaminating) | L-Valine + H2O + NAD <-> NADH + NH3 + H+ + 3-Methyl-2-oxobutanoate | cytosol | 1.4.1.-, 1.4.1.23, 1.4.1.9 | ULT55587.1 | -
(S)-3-Hydroxyisobutyryl-CoA hydro-lyase | Methacrylyl-CoA + H2O <-> (S)-3-Hydroxyisobutyryl-CoA | cytosol | 4.2.1.17 | ULT55164.1 or ULT58089.1 or ULT55893.1 or ULT58480.1 | -
(2S,3S)-3-Hydroxy-2-methylbutanoyl-CoA hydro-liase | 2-methyl-3-hydroxy-butyryl-CoA <-> Tiglyl-CoA + H2O | cytosol | 4.2.1.17 | ULT55164.1 or ULT58089.1 or ULT55893.1 or ULT58480.1 | -
3-Methylbutanoyl-CoA:(acceptor) 2,3-oxidoreductase | Dimethylacryloyl-CoA + FADH2 -> Isovaleryl-CoA + FAD + H+ | cytosol | 1.3.8.4, 1.3.99.10, 1.3.99.3 | ULT55688.1 | -
(R)-Methylmalonyl-CoA CoA-carbonylmutase | L-methylmalonyl-CoA <-> Succinyl-CoA | cytosol | 5.4.99.2 | ULT59895.1 or ULT55581.1 or ULT56930.1 | -
3-Methylcrotonoyl-CoA:carbon-dioxide ligase (ADP-forming) | ATP + H2CO3 + Dimethylacryloyl-CoA -> 3-Methylglutaconyl-CoA + ADP + Phosphate + H+ | cytosol | 6.4.1.4 | ULT58485.1 | -

Genes: ULT55583.1, ULT55584.1, ULT55571.1, ULT58849.1, ULT55582.1, ULT57405.1, ULT57912.1, ULT55587.1, ULT55164.1, ULT58089.1, ULT55893.1, ULT58480.1, ULT55572.1, ULT55688.1, ULT59895.1, ULT55581.1, ULT56930.1, ULT58485.1, ULT59161.1, ULT55000.1, ULT57513.1, ULT58954.1, ULT57797.1, ULT58858.1, ULT59158.1, ULT56307.1

Subsystem: Valine, leucine and isoleucine degradation